A KEGG organism pathway
Organism: Zeus faber (John dory) (Eukaryotes > Animals > Fishes > Zeiformes)
Projected from a reference pathway through KEGG orthologs, so not all of it need apply to this organism.
Only part of this genome's gene assignments is listed here.

Reaction sequence 1 (genes listed for only part of it)
1) alpha-D-Glucose => alpha-D-Glucose 6-phosphate. ATP + alpha-D-Glucose <=> ADP + alpha-D-Glucose 6-phosphate (R01786, EC 2.7.1.1). Catalysed by hexokinase: LOC307227806 (307227806), hk1 (307228273), LOC307229244 (307229244), hk2 (307232527).
2) alpha-D-Glucose 6-phosphate => D-Glucose 1-phosphate. D-Glucose 1-phosphate <=> alpha-D-Glucose 6-phosphate (R00959, EC 5.4.2.2). Catalysed by phosphoglucomutase: pgm1 (307238131), LOC307238367 (307238367).
3) D-Glucose 1-phosphate => UDP-glucose. Reaction R00289.

Further reactions
  UDP-N-acetyl-alpha-D-glucosamine => N-Acetyl-D-mannosamine. UDP-N-acetyl-alpha-D-glucosamine + H2O <=> N-Acetyl-D-mannosamine + UDP (R00414, EC 3.2.1.183). Catalysed by bifunctional UDP-N-acetylglucosamine 2-epimerase / N-acetylmannosamine kinase: gne (307229027).
  N-Acetyl-D-mannosamine => N-Acetyl-D-mannosamine 6-phosphate. ATP + N-Acetyl-D-mannosamine <=> ADP + N-Acetyl-D-mannosamine 6-phosphate (R02705, EC 2.7.1.60). Catalysed by bifunctional UDP-N-acetylglucosamine 2-epimerase / N-acetylmannosamine kinase: gne.
  UDP-glucose => UDP-glucuronate. UDP-glucose + H2O + 2 NAD+ <=> UDP-glucuronate + 2 NADH + 2 H+ (R00286, EC 1.1.1.22). Catalysed by UDPglucose 6-dehydrogenase: ugdh (307229199).
  D-Mannose => D-Mannose 6-phosphate. ATP + D-Mannose <=> ADP + D-Mannose 6-phosphate (R01326, EC 2.7.1.1). Catalysed by hexokinase: LOC307227806, hk1, LOC307229244, hk2.
  UDP-glucose <=> UDP-alpha-D-galactose (R00291, EC 5.1.3.2). Catalysed by UDP-glucose 4-epimerase: gale (307238739).
  D-Fructose => D-Fructose 6-phosphate. ATP + D-Fructose <=> ADP + D-Fructose 6-phosphate (R00760, EC 2.7.1.1). Catalysed by hexokinase: LOC307227806, hk1, LOC307229244, hk2.
  D-Glucosamine => D-Glucosamine 6-phosphate. ATP + D-Glucosamine <=> ADP + D-Glucosamine 6-phosphate (R01961, EC 2.7.1.1). Catalysed by hexokinase: LOC307227806, hk1, LOC307229244, hk2.

Name of this pathway: Biosynthesis of nucleotide sugars - Zeus faber (John dory)
KEGG pathway zfa01250
Class: Pathway map

Modules complete in this genome
  GDP-Man biosynthesis, Man => GDP-Man (M01015)
